One subsystem of AGORA2 Helicobacter pylori Puno135, a genome-scale metabolic model of Helicobacter pylori Puno135, version 2.01: 11 reactions and 6 genes.
Reactions are grouped by the subsystem they have in other AGORA2 strains.

1. adenylsuccinate lyase, EC 4.3.2.2
   N6-(1,2-Dicarboxyethyl)-AMP <-> AMP + Fumarate  (cytoplasm)
   Genes: WP_000893881.1 or HPPN135_RS05540 or HPPN135_RS05540 or WP_000893881.1

2. adenylosuccinate lyase, EC 4.3.2.2
   (S)-2-[5-Amino-1-(5-phospho-D-ribosyl)imidazole-4-carboxamido]succinate <-> 5-Amino-1-(5-Phospho-D-ribosyl)imidazole-4-carboxamide + Fumarate  (cytoplasm)
   Genes: WP_000893881.1 or HPPN135_RS05540 or HPPN135_RS05540 or WP_000893881.1

3. Phosphoribosylaminoimidazolecarboxamide Formyltransferase, EC 2.1.2.3
   10-Formyltetrahydrofolate + 5-Amino-1-(5-Phospho-D-ribosyl)imidazole-4-carboxamide <-> 5-Formamido-1-(5-phospho-D-ribosyl)imidazole-4-carboxamide + 5,6,7,8-Tetrahydrofolate  (cytoplasm)

4. IMP Cyclohydrolase, EC 2.1.2.3, 3.5.4.10
   H2O + IMP <-> 5-Formamido-1-(5-phospho-D-ribosyl)imidazole-4-carboxamide  (cytoplasm)

5. Glutamine Phosphoribosyldiphosphate Amidotransferase, EC 2.4.2.14
   L-glutamine + H2O + 5-Phospho-alpha-D-ribose 1-diphosphate -> L-glutamate + Diphosphate + 5-Phospho-beta-D-ribosylamine  (cytoplasm)
   Genes: HPPN135_RS06440 or WP_000658955.1

6. phosphoribosylglycinamide synthetase, EC 6.3.4.13
   ATP + Glycine + 5-Phospho-beta-D-ribosylamine -> ADP + N1-(5-Phospho-D-ribosyl)glycinamide + H+ + phosphate  (cytoplasm)
   Genes: 1055529.4.1241.peg

7. phosphoribosylglycinamide formyltransferase, irreversible, EC 2.1.2.2
   10-Formyltetrahydrofolate + N1-(5-Phospho-D-ribosyl)glycinamide -> N2-Formyl-N1-(5-phospho-D-ribosyl)glycinamide + H+ + 5,6,7,8-Tetrahydrofolate  (cytoplasm)

8. Phosphoribosylformylglycinamidine Synthase, EC 6.3.5.3
   ATP + N2-Formyl-N1-(5-phospho-D-ribosyl)glycinamide + L-glutamine + H2O -> ADP + 2-(Formamido)-N1-(5-phospho-D-ribosyl)acetamidine + L-glutamate + H+ + phosphate  (cytoplasm)

9. phosphoribosylaminoimidazole synthase, EC 6.3.3.1
   ATP + 2-(Formamido)-N1-(5-phospho-D-ribosyl)acetamidine -> ADP + 5-amino-1-(5-phospho-D-ribosyl)imidazole + 2 H+ + phosphate  (cytoplasm)
   Genes: 1055529.4.1127_11.peg

10. Phosphoribosylaminoimidazole carboxylase, EC 4.1.1.21
   5-amino-1-(5-phospho-D-ribosyl)imidazole + ATP + Bicarbonate -> 5-amino-1-(5-phospho-D-ribosyl)imidazole-4-carboxylate + ADP + H+ + phosphate  (cytoplasm)

11. phosphoribosylaminoimidazolesuccinocarboxamide synthase, EC 6.3.2.6
   5-amino-1-(5-phospho-D-ribosyl)imidazole-4-carboxylate + L-aspartate + ATP -> (S)-2-[5-Amino-1-(5-phospho-D-ribosyl)imidazole-4-carboxamido]succinate + ADP + H+ + phosphate  (cytoplasm)

Genes: WP_000893881.1, HPPN135_RS05540, HPPN135_RS06440, WP_000658955.1, 1055529.4.1241.peg, 1055529.4.1127_11.peg

Subsystem: Purine synthesis